One subsystem of 83558.19 (emmamglass/PATHGENN), a genome-scale metabolic model of Chlamydia pneumoniae: 5 reactions and 4 genes.
The model file names no subsystems; reactions are grouped by the subsystem or pathway that their identifiers have in BiGG, VMH, KEGG or MetaCyc, so a group may be only a fragment of its pathway.
The model names genes by KEGG entries, such as cpn:CPn0900. These are probably homologs, not this organism's own genes.

reaction | equation | compartment | EC | gene rule | PMID
Udpmurac(Oyl-L-Ala-D-Gamma-Glu-L-Lys-D-Ala-D-Ala):Undecaprenyl-Phosphate Phospho-N-Acetylmuramoyl-Pentapeptide-Transferase | Undecaprenylphosphate + UDPMurAc(oyl-L-Ala-D-gamma-Glu-L-Lys-D-Ala-D-Ala) ⇌ MurAc(oyl-L-Ala-D-gamma-Glu-L-Lys-D-Ala-D-Ala)-diphospho- undecaprenol + UMP | cytosol | 2.7.8.13 | cpn:CPn0900 | -
Udp-N-Acetylmuramoyl-L-Alanyl-Gamma-D-Glutamyl-Meso-2,6-Diaminopimeloyl-D-Alanyl-D-Alanine:Undecaprenyl-Phosphate Phospho-N-Acetylmuramoyl-Pentapeptide-Transferase | UDP-N-acetylmuramoyl-L-alanyl-D-glutamyl-6-carboxy-L-lysyl-D-alanyl- D-alanine + Undecaprenylphosphate ⇌ Undecaprenyl-diphospho-N-acetylmuramoyl-L-alanyl-D-glutamyl-meso-2-6-diaminopimeloyl-D-alanyl-D-alanine + UMP | cytosol | 2.7.8.13 | cpn:CPn0900 | -
Udp-N-Acetyl-D-Glucosamine:Undecaprenyl-Diphospho-N-Acetylmuramoyl-L-Alanyl-Gamma-D-Glutamyl-Meso-2,6-Diaminopimeloyl-D-Alanyl-D-Alanine 4-Beta-N-Acetylglucosaminlytransferase | Undecaprenyl-diphospho-N-acetylmuramoyl-L-alanyl-D-glutamyl-meso-2-6-diaminopimeloyl-D-alanyl-D-alanine + UDP-N-acetylglucosamine ⇌ Undecaprenyl-diphospho-N-acetylmuramoyl--N-acetylglucosamine-L-ala-D-glu-meso-2-6-diaminopimeloyl-D-ala-D-ala + UDP | cytosol | 2.4.1.227 | cpt:CpB0936 | -
Udp-N-Acetyl-D-Glucosamine:N-Acetyl-Alpha-D-Muramyl(Oyl-L-Ala-Gamma-D-Glu-L-Lys-D-Ala-D-Ala)-Diphosphoundecaprenol 4-Beta-N-Acetylglucosaminlytransferase | UDP-N-acetylglucosamine + MurAc(oyl-L-Ala-D-gamma-Glu-L-Lys-D-Ala-D-Ala)-diphospho- undecaprenol ⇌ Undecaprenyl-diphospho-N-acetylmuramoyl-(N-acetylglucosamine)-L-alanyl-gamma-D-glutamyl-L-lysyl-D-alanyl-D-alanine + UDP | cytosol | 2.4.1.227 | cpt:CpB0936 | -
Udp-N-Acetylmuramoyl-L-Alanyl-D-Glutamyl-L-Lysine:Alanyl-D-Alanine Ligase (Adp-Forming) | UDP-N-acetylmuramoyl-L-alanyl-D-glutamyl-L-lysine + ATP + Ala-Ala ⇌ UDP-N-acetylmuramoyl-L-alanyl-D-glutamyl-L-lysyl-D-alanyl-D-alanine + ADP + Phosphate + H+ | cytosol | 6.3.2.10 | net:Neut_0908 or cpn:CPn0899 | -

Subsystem: Peptidoglycan biosynthesis